# Phenylalanine metabolism - Streptococcus thermophilus ASCC 1275
KEGG pathway sthe00360
Organism: Streptococcus thermophilus ASCC 1275 (Prokaryotes > Bacteria > Bacilli > Streptococcus)
Projected from a reference pathway through KEGG orthologs, so not all of it need apply to this organism.
Only part of this genome's gene assignments is listed here.
Class: Metabolism > Amino acid metabolism

## Reactions
Phenylpyruvate <=> L-Phenylalanine. L-Phenylalanine + 2-Oxoglutarate <=> Phenylpyruvate + L-Glutamate (R00694, EC 2.6.1.9). Catalysed by histidinol-phosphate aminotransferase: T303_07065.
